A KEGG organism pathway
Organism: Klebsiella pneumoniae 30660/NJST258_1 (Prokaryotes > Bacteria > Enterobacteria > Klebsiella)
Projected from a reference pathway through KEGG orthologs, so not all of it need apply to this organism.

Reactions:
* sn-Glycerol 3-phosphate => 1-Acyl-sn-glycerol 3-phosphate. sn-Glycerol 3-phosphate + Acyl-CoA <=> 1-Acyl-sn-glycerol 3-phosphate + CoA (R00851, EC 2.3.1.15). Catalysed by glycerol-3-phosphate O-acyltransferase: KPNJ1_05163.
* 1-Acyl-sn-glycerol 3-phosphate => Phosphatidate. Phosphatidate + CoA <=> 1-Acyl-sn-glycerol 3-phosphate + Acyl-CoA (R02241, EC 2.3.1.51). Catalysed by 1-acyl-sn-glycerol-3-phosphate acyltransferase: KPNJ1_00732.
* Glycerol => sn-Glycerol 3-phosphate. ATP + Glycerol <=> ADP + sn-Glycerol 3-phosphate (R00847, EC 2.7.1.30). Catalysed by glycerol kinase: KPNJ1_00103, KPNJ1_03987.
* Acyl phosphate + sn-Glycerol 3-phosphate => 1-Acyl-sn-glycerol 3-phosphate. Acyl phosphate + sn-Glycerol 3-phosphate <=> 1-Acyl-sn-glycerol 3-phosphate + Orthophosphate (R12241, EC 2.3.1.275). Catalysed by acyl phosphate:glycerol-3-phosphate acyltransferase: KPNJ1_00703.
* 1,2-Diacyl-sn-glycerol => Phosphatidate. ATP + 1,2-Diacyl-sn-glycerol <=> ADP + Phosphatidate (R02240, EC 2.7.1.107). Catalysed by diacylglycerol kinase (ATP): KPNJ1_05162.
* Digalactosyl-diacylglycerol => 1,2-Diacyl-3-beta-D-galactosyl-sn-glycerol. Digalactosyl-diacylglycerol + H2O <=> 1,2-Diacyl-3-beta-D-galactosyl-sn-glycerol + D-Galactose (R04470, EC 3.2.1.22). Catalysed by alpha-galactosidase: KPNJ1_05394.
* Glycerol <=> Glycerone. Glycerol + NAD+ <=> Glycerone + NADH + H+ (R01034, EC 1.1.1.6). Catalysed by glycerol dehydrogenase: KPNJ1_00667, KPNJ1_05355.
* Glycerone => Glycerone phosphate. ATP + Glycerone <=> ADP + Glycerone phosphate (R01011, EC 2.7.1.29). Catalysed by triose/dihydroxyacetone kinase / FAD-AMP lyase (cyclizing): KPNJ1_00662.
* Glycerone => Glycerone phosphate. Phosphoenolpyruvate + Glycerone <=> Pyruvate + Glycerone phosphate (R01012, EC 2.7.1.121). Catalysed by phosphoenolpyruvate---glycerone phosphotransferase subunit DhaK: KPNJ1_00665; phosphoenolpyruvate---glycerone phosphotransferase subunit DhaL: KPNJ1_00664; phosphoenolpyruvate---glycerone phosphotransferase subunit DhaM: KPNJ1_00663.
* D-Glycerate => 2-Phospho-D-glycerate. D-Glycerate + ATP <=> 2-Phospho-D-glycerate + ADP (R08572, EC 2.7.1.165). Catalysed by glycerate 2-kinase: KPNJ1_00617, KPNJ1_01110, KPNJ1_02797; glycerate 2-kinase: KPNJ1_03249.
* Glycerol <=> D-Glyceraldehyde. Glycerol + NADP+ <=> D-Glyceraldehyde + NADPH + H+ (R01041, EC 1.1.1.2). Catalysed by alcohol dehydrogenase (NADP+): KPNJ1_00089.
* Glycerol => 3-Hydroxypropanal. Glycerol <=> 3-Hydroxypropanal + H2O (R01047, EC 4.2.1.30). Catalysed by glycerol dehydratase large subunit: KPNJ1_00673; glycerol dehydratase medium subunit: KPNJ1_00674; glycerol dehydratase small subunit: KPNJ1_00675.
* 3-Hydroxypropanal => Propane-1,3-diol. Propane-1,3-diol + NAD+ <=> 3-Hydroxypropanal + NADH + H+ (R03119, EC 1.1.1.202). Catalysed by 1,3-propanediol dehydrogenase: KPNJ1_00671.
* Acyl-[acyl-carrier protein] => Acyl phosphate. Acyl-[acyl-carrier protein] + Orthophosphate <=> Acyl phosphate + Acyl-carrier protein (R12240, EC 2.3.1.274). Catalysed by phosphate acyltransferase: KPNJ1_03438.

Name of this pathway: Glycerolipid metabolism - Klebsiella pneumoniae 30660/NJST258_1
KEGG pathway kpa00561
Class: Metabolism > Lipid metabolism
